Biosynthesis of secondary metabolites - Streptomyces endophytica (part 3 of 3)
KEGG pathway seng01110
Organism: Streptomyces endophytica (Prokaryotes > Bacteria > Actinomycetota > Streptomyces)
Projected from a reference pathway through KEGG orthologs, so not all of it need apply to this organism.

## Further reactions
  L-Ornithine <=> L-Glutamate 5-semialdehyde. L-Ornithine + 2-Oxoglutarate <=> L-Glutamate 5-semialdehyde + L-Glutamate (R00667, EC 2.6.1.13). Catalysed by ornithine--oxo-acid transaminase: rocD (OJ254_07875), OJ254_27380.
  L-Glutamate 5-semialdehyde <=> L-Glutamyl 5-phosphate. L-Glutamate 5-semialdehyde + Orthophosphate + NADP+ <=> L-Glutamyl 5-phosphate + NADPH + H+ (R03313, EC 1.2.1.41). Catalysed by glutamate-5-semialdehyde dehydrogenase: OJ254_15140.
  N-Acetyl-L-glutamate 5-semialdehyde <=> N-Acetyl-L-glutamate 5-phosphate. N-Acetyl-L-glutamate 5-semialdehyde + Orthophosphate + NADP+ <=> N-Acetyl-L-glutamate 5-phosphate + NADPH + H+ (R03443, EC 1.2.1.38). Catalysed by N-acetyl-gamma-glutamyl-phosphate reductase: argC (OJ254_20570).
  S-Adenosylmethioninamine + Putrescine <=> Spermidine. S-Adenosylmethioninamine + Putrescine <=> 5'-Methylthioadenosine + Spermidine (R01920, EC 2.5.1.16). Catalysed by spermidine synthase: OJ254_10075.
  sn-Glycerol 3-phosphate <=> Glycerone phosphate. sn-Glycerol 3-phosphate + NAD+ <=> Glycerone phosphate + NADH + H+ (R00842, EC 1.1.1.94). Catalysed by glycerol-3-phosphate dehydrogenase (NAD(P)+): OJ254_01500.
  sn-Glycerol 3-phosphate <=> Glycerone phosphate. sn-Glycerol 3-phosphate + NADP+ <=> Glycerone phosphate + NADPH + H+ (R00844, EC 1.1.1.94). Catalysed by glycerol-3-phosphate dehydrogenase (NAD(P)+): OJ254_01500.
  sn-Glycerol 3-phosphate <=> Glycerone phosphate. sn-Glycerol 3-phosphate + FAD <=> Glycerone phosphate + FADH2 (R00848, EC 1.1.5.3). Catalysed by glycerol-3-phosphate dehydrogenase: OJ254_11580, OJ254_20140.
  D-Ribulose 5-phosphate <=> D-Xylulose 5-phosphate (R01529, EC 5.1.3.1). Catalysed by ribulose-phosphate 3-epimerase: rpe (OJ254_21145).
  2-Polyprenyl-6-methoxy-1,4-benzoquinone <=> 2-Polyprenyl-3-methyl-6-methoxy-1,4-benzoquinone. 2-Polyprenyl-6-methoxy-1,4-benzoquinone + S-Adenosyl-L-methionine <=> 2-Polyprenyl-3-methyl-6-methoxy-1,4-benzoquinone + S-Adenosyl-L-homocysteine (R08774). Catalysed by demethylmenaquinone methyltransferase / 2-methoxy-6-polyprenyl-1,4-benzoquinol methylase: OJ254_10835.
  D-Fructose 6-phosphate <=> D-Fructose 1,6-bisphosphate. ATP + D-Fructose 6-phosphate <=> ADP + D-Fructose 1,6-bisphosphate (R00756, EC 2.7.1.11). Catalysed by ATP-dependent phosphofructokinase / diphosphate-dependent phosphofructokinase: OJ254_02490, OJ254_17505, OJ254_24835.
  D-Fructose 1,6-bisphosphate <=> Glycerone phosphate + D-Glyceraldehyde 3-phosphate (R01068, EC 4.1.2.13). Catalysed by fructose-bisphosphate aldolase, class II: fbaA (OJ254_10095), OJ254_27630.
  D-Glyceraldehyde 3-phosphate <=> Glycerone phosphate (R01015, EC 5.3.1.1). Catalysed by triosephosphate isomerase (TIM): tpiA (OJ254_18410).
  D-Glyceraldehyde 3-phosphate <=> 3-Phospho-D-glyceroyl phosphate. D-Glyceraldehyde 3-phosphate + Orthophosphate + NAD+ <=> 3-Phospho-D-glyceroyl phosphate + NADH + H+ (R01061, EC 1.2.1.12). Catalysed by glyceraldehyde 3-phosphate dehydrogenase (phosphorylating): gap (OJ254_18400), OJ254_23955.
  D-Ribose 5-phosphate <=> 5-Phospho-alpha-D-ribose 1-diphosphate. ATP + D-Ribose 5-phosphate <=> AMP + 5-Phospho-alpha-D-ribose 1-diphosphate (R01049, EC 2.7.6.1). Catalysed by ribose-phosphate pyrophosphokinase: OJ254_12680.
  D-Ribose 5-phosphate <=> D-Ribulose 5-phosphate (R01056, EC 5.3.1.6). Catalysed by ribose 5-phosphate isomerase B: OJ254_14945.
  D-Glyceraldehyde 3-phosphate + Sedoheptulose 7-phosphate <=> D-Erythrose 4-phosphate + D-Fructose 6-phosphate. Sedoheptulose 7-phosphate + D-Glyceraldehyde 3-phosphate <=> D-Erythrose 4-phosphate + D-Fructose 6-phosphate (R08575, EC 2.2.1.2). Catalysed by transaldolase: OJ254_02045, tal (OJ254_18445).
  D-Fructose 6-phosphate <=> D-Fructose 1,6-bisphosphate. D-Fructose 1,6-bisphosphate + H2O <=> D-Fructose 6-phosphate + Orthophosphate (R00762, EC 3.1.3.11). Catalysed by fructose-1,6-bisphosphatase II: glpX (OJ254_04095).
  D-Fructose 6-phosphate <=> D-Fructose 1,6-bisphosphate. Diphosphate + D-Fructose 6-phosphate <=> Orthophosphate + D-Fructose 1,6-bisphosphate (R00764, EC 2.7.1.90). Catalysed by ATP-dependent phosphofructokinase / diphosphate-dependent phosphofructokinase: OJ254_02490, OJ254_17505, OJ254_24835.
  L-2-Aminoadipate <=> 2-Oxoadipate. L-2-Aminoadipate + 2-Oxoglutarate <=> 2-Oxoadipate + L-Glutamate (R01939, EC 2.6.1.39). Catalysed by 2-aminoadipate transaminase: OJ254_11895.
  2-Oxoadipate <=> Glutaryl-CoA. 2-Oxoadipate + CoA + NAD+ <=> Glutaryl-CoA + CO2 + NADH + H+ (R01933, EC 1.2.1.-). Catalysed by dihydrolipoyl dehydrogenase: lpdA.
  Glutaryl-CoA <=> Crotonoyl-CoA. Glutaryl-CoA + Electron-transferring flavoprotein <=> Crotonoyl-CoA + Reduced electron-transferring flavoprotein + CO2 (R02488, EC 1.3.8.6). Catalysed by glutaryl-CoA dehydrogenase: OJ254_19385, OJ254_26785.
  Deacetylcephalosporin C <=> Cephalosporin C. Cephalosporin C + H2O <=> Deacetylcephalosporin C + Acetate (R03062, EC 3.1.1.41). Catalysed by cephalosporin-C deacetylase: OJ254_26690.
  Cephalosporin C <=> (7R)-7-(5-Carboxy-5-oxopentanoyl)aminocephalosporinate. Cephalosporin C + H2O + Oxygen <=> (7R)-7-(5-Carboxy-5-oxopentanoyl)aminocephalosporinate + Ammonia + Hydrogen peroxide (R07400, EC 1.4.3.3). Catalysed by D-amino-acid oxidase: OJ254_27515.
  1-Deoxypentalenate <=> Pentalenate. 1-Deoxypentalenate + Reduced ferredoxin + Oxygen <=> Pentalenate + Oxidized ferredoxin + H2O (R10158, EC 1.14.15.11). Catalysed by pentalenic acid synthase: OJ254_27990.
  Indole <=> L-Tryptophan. L-Serine + Indole <=> L-Tryptophan + H2O (R00674, EC 4.2.1.20). Catalysed by tryptophan synthase alpha chain: trpA; tryptophan synthase beta chain: trpB.
  L-Arginine <=> L-Citrulline. L-Arginine + H2O <=> L-Citrulline + Ammonia (R00552, EC 3.5.3.6). Catalysed by arginine deiminase: OJ254_30360.
  Agmatine <=> N-Carbamoylputrescine. Agmatine + H2O <=> N-Carbamoylputrescine + Ammonia (R01416, EC 3.5.3.12). Catalysed by agmatine deiminase: OJ254_01675, OJ254_29400.
  Propanoyl-CoA <=> (S)-Methylmalonyl-CoA. ATP + Propanoyl-CoA + HCO3- <=> ADP + Orthophosphate + (S)-Methylmalonyl-CoA (R01859, EC 6.4.1.3). Catalysed by acetyl-CoA/propionyl-CoA/long-chain acyl-CoA carboxylase, biotin carboxylase, biotin carboxyl carrier protein: OJ254_04640; acyl-CoA carboxylase epsilon subunit: OJ254_04585.
  Prephenate <=> 3-(4-Hydroxyphenyl)pyruvate. Prephenate + NAD+ <=> 3-(4-Hydroxyphenyl)pyruvate + CO2 + NADH + H+ (R01728, EC 1.3.1.12). Catalysed by prephenate dehydrogenase: OJ254_19310.
  Demethylphosphinothricin <=> N-Acetyldemethylphosphinothricin. Demethylphosphinothricin + Acetyl-CoA <=> N-Acetyldemethylphosphinothricin + CoA (R08871, EC 2.3.1.183). Catalysed by phosphinothricin acetyltransferase: OJ254_12030.
  N-Acetylphosphinothricin <=> L-Phosphinothricin. Acetyl-CoA + L-Phosphinothricin <=> CoA + N-Acetylphosphinothricin (R08938, EC 2.3.1.183). Catalysed by phosphinothricin acetyltransferase: OJ254_12030.
  Isocitrate <=> Oxalosuccinate. Isocitrate + NADP+ <=> Oxalosuccinate + NADPH + H+ (R01899, EC 1.1.1.42). Catalysed by isocitrate dehydrogenase: OJ254_21450.
  Oxalosuccinate <=> 2-Oxoglutarate. Oxalosuccinate <=> 2-Oxoglutarate + CO2 (R00268, EC 1.1.1.42). Catalysed by isocitrate dehydrogenase: OJ254_21450.
  (S)-Malate <=> Fumarate. (S)-Malate <=> Fumarate + H2O (R01082, EC 4.2.1.2). Catalysed by fumarate hydratase, class I: OJ254_04110.
  alpha-D-Glucose 6-phosphate <=> beta-D-Glucose 6-phosphate (R02739, EC 5.3.1.9). Catalysed by glucose-6-phosphate isomerase: pgi (OJ254_18425).
  beta-D-Glucose 6-phosphate <=> D-Glucono-1,5-lactone 6-phosphate. beta-D-Glucose 6-phosphate + NADP+ <=> D-Glucono-1,5-lactone 6-phosphate + NADPH + H+ (R02736, EC 1.1.1.363, 1.1.1.49). Catalysed by glucose-6-phosphate 1-dehydrogenase: zwf (OJ254_18440).
  D-Glucono-1,5-lactone 6-phosphate <=> 6-Phospho-D-gluconate. D-Glucono-1,5-lactone 6-phosphate + H2O <=> 6-Phospho-D-gluconate (R02035, EC 3.1.1.31). Catalysed by 6-phosphogluconolactonase: pgl (OJ254_18430); 6-phosphogluconolactonase: OJ254_27035.
  6-Phospho-D-gluconate <=> D-Ribulose 5-phosphate. 6-Phospho-D-gluconate + NADP+ <=> D-Ribulose 5-phosphate + CO2 + NADPH + H+ (R01528, EC 1.1.1.44). Catalysed by 6-phosphogluconate dehydrogenase: gnd (OJ254_08930).
  6-Phospho-D-gluconate <=> D-Ribulose 5-phosphate. 6-Phospho-D-gluconate + NAD+ <=> D-Ribulose 5-phosphate + CO2 + NADH + H+ (R10221, EC 1.1.1.343). Catalysed by 6-phosphogluconate dehydrogenase: gnd.
  beta-D-Glucose 6-phosphate <=> D-Glucono-1,5-lactone 6-phosphate. beta-D-Glucose 6-phosphate + NAD+ <=> D-Glucono-1,5-lactone 6-phosphate + NADH + H+ (R10907, EC 1.1.1.363). Catalysed by glucose-6-phosphate 1-dehydrogenase: zwf.
  alpha-D-Glucose 6-phosphate <=> beta-D-Fructose 6-phosphate (R02740, EC 5.3.1.9). Catalysed by glucose-6-phosphate isomerase: pgi.
  alpha-D-Glucose 6-phosphate <=> D-Fructose 6-phosphate (R13199, EC 5.3.1.9). Catalysed by glucose-6-phosphate isomerase: pgi.
  D-Glucose 6-phosphate <=> D-Glucose. ATP + D-Glucose <=> ADP + D-Glucose 6-phosphate (R00299, EC 2.7.1.2). Catalysed by glucokinase: OJ254_05945, OJ254_21575, OJ254_28980.
  D-Gluconic acid <=> 6-Phospho-D-gluconate. ATP + D-Gluconic acid <=> ADP + 6-Phospho-D-gluconate (R01737, EC 2.7.1.12). Catalysed by gluconokinase: OJ254_04915.
  D-Glucose 6-phosphate <=> D-Fructose 6-phosphate (R00771, EC 5.3.1.9). Catalysed by glucose-6-phosphate isomerase: pgi.
  D-Glucose 6-phosphate <=> 1D-myo-Inositol 3-phosphate (R07324, EC 5.5.1.4). Catalysed by myo-inositol-1-phosphate synthase: OJ254_08820.
  myo-Inositol <=> 2,4,6/3,5-Pentahydroxycyclohexanone. myo-Inositol + NAD+ <=> 2,4,6/3,5-Pentahydroxycyclohexanone + NADH + H+ (R01183, EC 1.1.1.18). Catalysed by myo-inositol 2-dehydrogenase / D-chiro-inositol 1-dehydrogenase: OJ254_14590, OJ254_14615.
  Starch <=> D-Glucose 1-phosphate. Starch + Orthophosphate <=> Amylose + D-Glucose 1-phosphate (R02111, EC 2.4.1.1). Catalysed by pullulanase: pulA (OJ254_16955).
  O-Succinyl-L-homoserine <=> Succinate + L-Cystathionine. O-Succinyl-L-homoserine + L-Cysteine <=> L-Cystathionine + Succinate (R03260, EC 2.5.1.48). Catalysed by cystathionine gamma-synthase: OJ254_04450, OJ254_23455.
  Succinate <=> Succinyl-CoA. ATP + Succinate + CoA <=> ADP + Orthophosphate + Succinyl-CoA (R00405, EC 6.2.1.5). Catalysed by succinyl-CoA synthetase alpha subunit: sucD (OJ254_05310); succinyl-CoA synthetase beta subunit: sucC (OJ254_05315).
  Succinate <=> Fumarate. Quinone + Succinate <=> Hydroquinone + Fumarate (R02164, EC 1.3.5.1). Catalysed by succinate dehydrogenase flavoprotein subunit: OJ254_03980, OJ254_17880; succinate dehydrogenase iron-sulfur subunit: OJ254_03985, OJ254_04980, OJ254_17875; succinate dehydrogenase cytochrome b subunit: sdhC (OJ254_04965), OJ254_17885; succinate dehydrogenase membrane anchor subunit: OJ254_04970.
  L-Threonine <=> Glycine. L-Threonine <=> Glycine + Acetaldehyde (R00751, EC 4.1.2.48). Catalysed by threonine aldolase: OJ254_21515.
  L-Threonine <=> 2-Oxobutanoate. L-Threonine <=> 2-Oxobutanoate + Ammonia (R00996, EC 4.3.1.19). Catalysed by threonine dehydratase: ilvA.
  Penicillin <=> 6-Aminopenicillanate. Penicillin + H2O <=> Carboxylate + 6-Aminopenicillanate (R02170, EC 3.5.1.11). Catalysed by penicillin G amidase: OJ254_12175.
  Penicillin <=> Penicilloic acid. Penicillin + H2O <=> Penicilloic acid (R06363, EC 3.5.2.6). Catalysed by beta-lactamase class A: OJ254_23900.
  Fe-coproporphyrin III <=> Coproporphyrin III. Fe-coproporphyrin III + 2 H+ <=> Coproporphyrin III + Fe2+ (R11329, EC 4.99.1.9). Catalysed by protoporphyrin/coproporphyrin ferrochelatase: OJ254_00120.
  AMP <=> ADP. ATP + AMP <=> 2 ADP (R00127, EC 2.7.4.3). Catalysed by adenylate kinase: OJ254_11345.
  IMP <=> 1-(5'-Phosphoribosyl)-5-formamido-4-imidazolecarboxamide. IMP + H2O <=> 1-(5'-Phosphoribosyl)-5-formamido-4-imidazolecarboxamide (R01127, EC 3.5.4.10). Catalysed by phosphoribosylaminoimidazolecarboxamide formyltransferase / IMP cyclohydrolase: purH (OJ254_05285).
  IMP <=> Xanthosine 5'-phosphate. IMP + NAD+ + H2O <=> Xanthosine 5'-phosphate + NADH + H+ (R01130, EC 1.1.1.205). Catalysed by IMP dehydrogenase: guaB (OJ254_11565), OJ254_11570.
  Xanthosine 5'-phosphate <=> Xanthosine. Xanthosine 5'-phosphate + H2O <=> Xanthosine + Orthophosphate (R02719, EC 3.1.3.5). Catalysed by 5'-nucleotidase: OJ254_06260; 5'-nucleotidase: OJ254_14055.
  Xanthosine <=> Xanthine. Xanthosine + Orthophosphate <=> Xanthine + alpha-D-Ribose 1-phosphate (R02297, EC 2.4.2.1). Catalysed by purine-nucleoside phosphorylase: OJ254_04670.
  Sulfate <=> Adenylyl sulfate. ATP + Sulfate <=> Diphosphate + Adenylyl sulfate (R00529, EC 2.7.7.4). Catalysed by sulfate adenylyltransferase subunit 1: OJ254_29715; sulfate adenylyltransferase subunit 2: cysD (OJ254_29710).
  L-Asparagine <=> L-Aspartate. ATP + L-Aspartate + L-Glutamine + H2O <=> AMP + Diphosphate + L-Asparagine + L-Glutamate (R00578, EC 6.3.5.4). Catalysed by asparagine synthase (glutamine-hydrolysing): OJ254_13575, asnB (OJ254_19550).
  Ethanol <=> Acetaldehyde. Ethanol + NADP+ <=> Acetaldehyde + NADPH + H+ (R00746, EC 1.1.1.2). Catalysed by alcohol dehydrogenase (NADP+): OJ254_07945.
  Ethanol <=> Acetaldehyde. Ethanol + NAD+ <=> Acetaldehyde + NADH + H+ (R00754, EC 1.1.1.1). Catalysed by alcohol dehydrogenase: OJ254_22005; S-(hydroxymethyl)glutathione dehydrogenase / alcohol dehydrogenase: OJ254_16605, OJ254_19705.
  5-Phosphoribosylamine <=> 5-Phospho-alpha-D-ribose 1-diphosphate. 5-Phosphoribosylamine + Diphosphate + L-Glutamate <=> L-Glutamine + 5-Phospho-alpha-D-ribose 1-diphosphate + H2O (R01072, EC 2.4.2.14). Catalysed by amidophosphoribosyltransferase: purF (OJ254_10265), purF (OJ254_19810).
  L-Leucine <=> 4-Methyl-2-oxopentanoate. L-Leucine + 2-Oxoglutarate <=> 4-Methyl-2-oxopentanoate + L-Glutamate (R01090, EC 2.6.1.42). Catalysed by branched-chain amino acid aminotransferase: OJ254_01695, OJ254_20755.
  Butanoyl-CoA <=> Crotonoyl-CoA. Butanoyl-CoA + FAD <=> FADH2 + Crotonoyl-CoA (R01175, EC 1.3.8.7). Catalysed by acyl-CoA dehydrogenase: OJ254_19890.
  alpha-D-Glucose <=> beta-D-Glucose (R01602, EC 5.1.3.3). Catalysed by aldose 1-epimerase: OJ254_16065.
  beta-D-Glucose <=> beta-D-Glucose 6-phosphate. ATP + beta-D-Glucose <=> ADP + beta-D-Glucose 6-phosphate (R01600, EC 2.7.1.2). Catalysed by glucokinase: OJ254_05945, OJ254_21575, OJ254_28980.
  beta-D-Glucose <=> beta-D-Glucose 6-phosphate. Polyphosphate + beta-D-Glucose <=> Polyphosphate + beta-D-Glucose 6-phosphate (R02187, EC 2.7.1.63). Catalysed by polyphosphate glucokinase: OJ254_04060.
  Apo-[acyl-carrier protein] <=> Acyl-carrier protein. CoA + Apo-[acyl-carrier protein] <=> Adenosine 3',5'-bisphosphate + Acyl-carrier protein (R01625, EC 2.7.8.7). Catalysed by holo-[acyl-carrier protein] synthase: OJ254_11440; enterobactin synthetase component D / holo-[acyl-carrier protein] synthase: OJ254_29890.
  alpha-D-Glucose <=> alpha-D-Glucose 6-phosphate. ATP + alpha-D-Glucose <=> ADP + alpha-D-Glucose 6-phosphate (R01786, EC 2.7.1.2). Catalysed by glucokinase: OJ254_05945, OJ254_21575, OJ254_28980.
  (S)-3-Hydroxybutanoyl-CoA <=> Acetoacetyl-CoA. (S)-3-Hydroxybutanoyl-CoA + NAD+ <=> Acetoacetyl-CoA + NADH + H+ (R01975, EC 1.1.1.35). Catalysed by 3-hydroxyacyl-CoA dehydrogenase / enoyl-CoA hydratase / 3-hydroxybutyryl-CoA epimerase: OJ254_27565.
  alpha-D-Glucose <=> alpha-D-Glucose 6-phosphate. Polyphosphate + alpha-D-Glucose <=> Polyphosphate + alpha-D-Glucose 6-phosphate (R02189, EC 2.7.1.63). Catalysed by polyphosphate glucokinase: OJ254_04060.
  N-Acetylornithine <=> N-Acetyl-L-glutamate 5-semialdehyde. N-Acetylornithine + 2-Oxoglutarate <=> N-Acetyl-L-glutamate 5-semialdehyde + L-Glutamate (R02283, EC 2.6.1.11). Catalysed by acetylornithine/N-succinyldiaminopimelate aminotransferase: OJ254_20585.
  Prunasin <=> Mandelonitrile. Prunasin + H2O <=> Mandelonitrile + D-Glucose (R02558, EC 3.2.1.21). Catalysed by beta-glucosidase: OJ254_15415, OJ254_25440.
  Prunasin <=> Amygdalin. Prunasin + D-Glucose <=> Amygdalin + H2O (R02985, EC 3.2.1.21). Catalysed by beta-glucosidase: OJ254_15415, OJ254_25440.
  (S)-3-Hydroxybutanoyl-CoA <=> Crotonoyl-CoA. (S)-3-Hydroxybutanoyl-CoA <=> Crotonoyl-CoA + H2O (R03026, EC 4.2.1.17). Catalysed by enoyl-CoA hydratase: OJ254_02360; 3-hydroxyacyl-CoA dehydrogenase / enoyl-CoA hydratase / 3-hydroxybutyryl-CoA epimerase: OJ254_27565.
  (S)-2-Methylbutanoyl-CoA <=> 2-Methylbut-2-enoyl-CoA. (S)-2-Methylbutanoyl-CoA + Acceptor <=> 2-Methylbut-2-enoyl-CoA + Reduced acceptor (R03172, EC 1.3.8.5, 1.3.8.7). Catalysed by acyl-CoA dehydrogenase: OJ254_19890; short-chain 2-methylacyl-CoA dehydrogenase: OJ254_14380.
  Links (S)-2-Methylbutanoyl-CoA and CoA. (S)-2-Methylbutanoyl-CoA + Enzyme N6-(dihydrolipoyl)lysine <=> CoA + [Dihydrolipoyllysine-residue (2-methylpropanoyl)transferase] S-(2-methylbutanoyl)dihydrolipoyllysine (R03174, EC 2.3.1.168). Catalysed by 2-oxoisovalerate dehydrogenase E2 component (dihydrolipoyl transacylase): OJ254_09210, OJ254_09285.
  5-Phosphoribosylamine <=> 5'-Phosphoribosylglycinamide. ATP + 5-Phosphoribosylamine + Glycine <=> ADP + Orthophosphate + 5'-Phosphoribosylglycinamide (R04144, EC 6.3.4.13). Catalysed by phosphoribosylamine---glycine ligase: purD (OJ254_10190).
  5'-Phosphoribosylglycinamide <=> 5'-Phosphoribosyl-N-formylglycinamide. 10-Formyltetrahydrofolate + 5'-Phosphoribosylglycinamide <=> Tetrahydrofolate + 5'-Phosphoribosyl-N-formylglycinamide (R04325, EC 2.1.2.2). Catalysed by phosphoribosylglycinamide formyltransferase 1: purN (OJ254_05290), purN (OJ254_19775).
  5'-Phosphoribosyl-N-formylglycinamide <=> 2-(Formamido)-N1-(5'-phosphoribosyl)acetamidine. ATP + 5'-Phosphoribosyl-N-formylglycinamide + L-Glutamine + H2O <=> ADP + Orthophosphate + 2-(Formamido)-N1-(5'-phosphoribosyl)acetamidine + L-Glutamate (R04463, EC 6.3.5.3). Catalysed by phosphoribosylformylglycinamidine synthase subunit PurS: purS (OJ254_10240), purS (OJ254_19790); phosphoribosylformylglycinamidine synthase subunit PurQ / glutaminase: purQ; phosphoribosylformylglycinamidine synthase subunit PurL: purL (OJ254_10250), purL (OJ254_19780).
  2-(Formamido)-N1-(5'-phosphoribosyl)acetamidine <=> Aminoimidazole ribotide. ATP + 2-(Formamido)-N1-(5'-phosphoribosyl)acetamidine <=> ADP + Orthophosphate + Aminoimidazole ribotide (R04208, EC 6.3.3.1). Catalysed by phosphoribosylformylglycinamidine cyclo-ligase: purM (OJ254_10270), purM (OJ254_19865).
  Aminoimidazole ribotide <=> 5-Carboxyamino-1-(5-phospho-D-ribosyl)imidazole. ATP + Aminoimidazole ribotide + HCO3- <=> ADP + Orthophosphate + 5-Carboxyamino-1-(5-phospho-D-ribosyl)imidazole (R07404, EC 6.3.4.18). Catalysed by 5-(carboxyamino)imidazole ribonucleotide synthase: OJ254_13095.
  5-Carboxyamino-1-(5-phospho-D-ribosyl)imidazole <=> 1-(5-Phospho-D-ribosyl)-5-amino-4-imidazolecarboxylate (R07405, EC 5.4.99.18). Catalysed by 5-(carboxyamino)imidazole ribonucleotide mutase: purE (OJ254_13100).
  1-(5-Phospho-D-ribosyl)-5-amino-4-imidazolecarboxylate <=> 1-(5'-Phosphoribosyl)-5-amino-4-(N-succinocarboxamide)-imidazole. ATP + 1-(5-Phospho-D-ribosyl)-5-amino-4-imidazolecarboxylate + L-Aspartate <=> ADP + Orthophosphate + 1-(5'-Phosphoribosyl)-5-amino-4-(N-succinocarboxamide)-imidazole (R04591, EC 6.3.2.6). Catalysed by phosphoribosylaminoimidazole-succinocarboxamide synthase: OJ254_10215.
  1-(5'-Phosphoribosyl)-5-amino-4-(N-succinocarboxamide)-imidazole <=> 1-(5'-Phosphoribosyl)-5-amino-4-imidazolecarboxamide. 1-(5'-Phosphoribosyl)-5-amino-4-(N-succinocarboxamide)-imidazole <=> Fumarate + 1-(5'-Phosphoribosyl)-5-amino-4-imidazolecarboxamide (R04559, EC 4.3.2.2). Catalysed by adenylosuccinate lyase: purB (OJ254_25105).
  1-(5'-Phosphoribosyl)-5-amino-4-imidazolecarboxamide <=> 1-(5'-Phosphoribosyl)-5-formamido-4-imidazolecarboxamide. 10-Formyltetrahydrofolate + 1-(5'-Phosphoribosyl)-5-amino-4-imidazolecarboxamide <=> Tetrahydrofolate + 1-(5'-Phosphoribosyl)-5-formamido-4-imidazolecarboxamide (R04560, EC 2.1.2.3). Catalysed by phosphoribosylaminoimidazolecarboxamide formyltransferase / IMP cyclohydrolase: purH.
  (2S,3S)-3-Hydroxy-2-methylbutanoyl-CoA <=> 2-Methylacetoacetyl-CoA. (2S,3S)-3-Hydroxy-2-methylbutanoyl-CoA + NAD+ <=> 2-Methylacetoacetyl-CoA + NADH + H+ (R04203, EC 1.1.1.35). Catalysed by 3-hydroxyacyl-CoA dehydrogenase / enoyl-CoA hydratase / 3-hydroxybutyryl-CoA epimerase: OJ254_27565.
  (2S,3S)-3-Hydroxy-2-methylbutanoyl-CoA <=> 2-Methylbut-2-enoyl-CoA. (2S,3S)-3-Hydroxy-2-methylbutanoyl-CoA <=> 2-Methylbut-2-enoyl-CoA + H2O (R04204, EC 4.2.1.17). Catalysed by enoyl-CoA hydratase: OJ254_02360; 3-hydroxyacyl-CoA dehydrogenase / enoyl-CoA hydratase / 3-hydroxybutyryl-CoA epimerase: OJ254_27565.
  2-Octaprenyl-6-methoxy-1,4-benzoquinone <=> 2-Octaprenyl-3-methyl-6-methoxy-1,4-benzoquinone. 2-Octaprenyl-6-methoxy-1,4-benzoquinone + S-Adenosyl-L-methionine <=> 2-Octaprenyl-3-methyl-6-methoxy-1,4-benzoquinone + S-Adenosyl-L-homocysteine (R04990). Catalysed by demethylmenaquinone methyltransferase / 2-methoxy-6-polyprenyl-1,4-benzoquinol methylase: OJ254_10835.
  3,5-Dihydroxy-phenylglycine <=> 3,5-Dihydroxyphenylglyoxylate. 3,5-Dihydroxy-phenylglycine + 2-Oxoglutarate <=> 3,5-Dihydroxyphenylglyoxylate + L-Glutamate (R06634, EC 2.6.1.103). Catalysed by (S)-3,5-dihydroxyphenylglycine transaminase: OJ254_30620.
  Diplopterol <=> Squalene. Squalene + H2O <=> Diplopterol (R07323, EC 4.2.1.129). Catalysed by squalene-hopene/tetraprenyl-beta-curcumene cyclase: shc (OJ254_27400).
  Butanoyl-CoA <=> Crotonoyl-CoA. Butanoyl-CoA + NADP+ <=> Crotonoyl-CoA + NADPH + H+ (R09738, EC 1.3.1.86). Catalysed by crotonyl-CoA reductase: ccrA (OJ254_28090), ccrA (OJ254_30590).
  OA-6129 C <=> Deacetylepithienamycin F. OA-6129 C + H2O <=> Deacetylepithienamycin F + Pantothenate (R10752, EC 3.5.1.-). Catalysed by putative pantetheine hydrolase: OJ254_12085.
  Very-long-chain acyl-CoA <=> Very-long-chain alpha-carboxyacyl-CoA. ATP + Very-long-chain acyl-CoA + HCO3- <=> ADP + Orthophosphate + Very-long-chain alpha-carboxyacyl-CoA (R13256, EC 6.4.1.-). Catalysed by acetyl-CoA/propionyl-CoA/long-chain acyl-CoA carboxylase, biotin carboxylase, biotin carboxyl carrier protein: OJ254_04640; acyl-CoA carboxylase epsilon subunit: OJ254_04585.
  Bilirubin <=> Biliverdin. Bilirubin + Oxidised coenzyme F420-(gamma-Glu)n <=> Biliverdin + Reduced coenzyme F420-(gamma-Glu)n (R12481, EC 1.3.98.-). Catalysed by F420H(2)-dependent biliverdin reductase: OJ254_10050.
  Links Very-long-chain acyl-[acyl-carrier protein] and Very-long-chain trans-2-enoyl-[acyl-carrier protein]. Very-long-chain acyl-[acyl-carrier protein] + NAD+ <=> Very-long-chain trans-2-enoyl-[acyl-carrier protein] + NADH + H+ (R13265, EC 1.3.1.118). Catalysed by meromycolic acid enoyl-[acyl-carrier protein] reductase: fabI.
  UDP-glucose <=> D-Glucose 1-phosphate. UTP + D-Glucose 1-phosphate <=> Diphosphate + UDP-glucose (R00289, EC 2.7.7.9). Catalysed by UTP--glucose-1-phosphate uridylyltransferase: galU (OJ254_12185).
  D-Fructose <=> D-Fructose 6-phosphate. ATP + D-Fructose <=> ADP + D-Fructose 6-phosphate (R00760, EC 2.7.1.4). Catalysed by fructokinase: OJ254_18345.
  Sucrose <=> D-Fructose. Sucrose + H2O <=> D-Fructose + D-Glucose (R00801, EC 3.2.1.20). Catalysed by alpha-glucosidase: OJ254_16915, OJ254_16940, OJ254_22535, OJ254_29740.
  alpha,alpha'-Trehalose 6-phosphate <=> alpha,alpha-Trehalose. alpha,alpha'-Trehalose 6-phosphate + H2O <=> alpha,alpha-Trehalose + Orthophosphate (R02778, EC 3.1.3.12). Catalysed by trehalose 6-phosphate phosphatase: otsB (OJ254_05930).
  (S)-3-Methyl-2-oxopentanoic acid + Enzyme N6-(lipoyl)lysine <=> [Dihydrolipoyllysine-residue (2-methylpropanoyl)transferase] S-(2-methylbutanoyl)dihydrolipoyllysine + CO2 (R04225, EC 1.2.4.4). Catalysed by 2-oxoisovalerate dehydrogenase E1 component subunit alpha: pdhA (OJ254_09200), pdhA (OJ254_09275); 2-oxoisovalerate dehydrogenase E1 component subunit beta: OJ254_09280.
  Prephytoene diphosphate <=> all-trans-Phytoene + Diphosphate (R07270, EC 2.5.1.32). Catalysed by 15-cis-phytoene synthase: hpnD.
  Enzyme N6-(dihydrolipoyl)lysine + NAD+ <=> Enzyme N6-(lipoyl)lysine + NADH + H+ (R07618, EC 1.8.1.4). Catalysed by dihydrolipoyl dehydrogenase: lpdA.
  Long-chain acyl-[acyl-carrier protein] + NAD+ <=> Long-chain trans-2-enoyl-[acyl-carrier protein] + NADH + H+ (R13261, EC 1.3.1.118). Catalysed by meromycolic acid enoyl-[acyl-carrier protein] reductase: fabI.

## Modules complete in this genome
  C10-C20 isoprenoid biosynthesis, bacteria (M00364)
  C10-C20 isoprenoid biosynthesis, archaea (M00365)
  Histidine biosynthesis, PRPP => histidine (M00026)
  Leucine biosynthesis, 2-oxoisovalerate => 2-oxoisocaproate (M00432)
  Siroheme biosynthesis, glutamyl-tRNA => siroheme (M00846)
  Deferoxamine biosynthesis, lysine => deferoxamine E/B (M01053)
  Ornithine-ammonia cycle (M00978)
